Biosynthesis of amino acids - Dolosigranulum pigrum
KEGG pathway dpm01230
Organism: Dolosigranulum pigrum (Prokaryotes > Bacteria > Bacilli > Dolosigranulum)
Projected from a reference pathway through KEGG orthologs, so not all of it need apply to this organism.
Class: Pathway map

## Glycolysis, core module involving three-carbon compounds (module M00002, complete in this genome)
(1) Glycerone phosphate <=> D-Glyceraldehyde 3-phosphate. D-Glyceraldehyde 3-phosphate <=> Glycerone phosphate (R01015, EC 5.3.1.1). Catalysed by triosephosphate isomerase (TIM): FNV33_02160, FNV33_03310.
(2) D-Glyceraldehyde 3-phosphate <=> 3-Phospho-D-glyceroyl phosphate. D-Glyceraldehyde 3-phosphate + Orthophosphate + NAD+ <=> 3-Phospho-D-glyceroyl phosphate + NADH + H+ (R01061, EC 1.2.1.12). Catalysed by glyceraldehyde 3-phosphate dehydrogenase (phosphorylating): gap (FNV33_03300).
(3) 3-Phospho-D-glyceroyl phosphate <=> 3-Phospho-D-glycerate. ATP + 3-Phospho-D-glycerate <=> ADP + 3-Phospho-D-glyceroyl phosphate (R01512, EC 2.7.2.3). Catalysed by phosphoglycerate kinase: FNV33_03305.
(4) 3-Phospho-D-glycerate <=> 2-Phospho-D-glycerate. 2-Phospho-D-glycerate <=> 3-Phospho-D-glycerate (R01518, EC 5.4.2.12). Catalysed by 2,3-bisphosphoglycerate-independent phosphoglycerate mutase: FNV33_03315.
(5) 2-Phospho-D-glycerate <=> Phosphoenolpyruvate. 2-Phospho-D-glycerate <=> Phosphoenolpyruvate + H2O (R00658, EC 4.2.1.11). Catalysed by enolase 1/2/3: FNV33_03320.
(6) Phosphoenolpyruvate => Pyruvate. ATP + Pyruvate <=> ADP + Phosphoenolpyruvate (R00200, EC 2.7.1.40). Catalysed by pyruvate kinase: pyk (FNV33_06265).

## Pentose phosphate pathway, non-oxidative phase, fructose-6P => ribose-5P (module M00007, complete in this genome)
(1) D-Fructose 6-phosphate + D-Glyceraldehyde 3-phosphate <=> D-Erythrose 4-phosphate + D-Xylulose 5-phosphate (R01067, EC 2.2.1.1). Catalysed by transketolase: tkt (FNV33_06095).
(2) D-Erythrose 4-phosphate + D-Fructose 6-phosphate <=> Sedoheptulose 7-phosphate + D-Glyceraldehyde 3-phosphate. Sedoheptulose 7-phosphate + D-Glyceraldehyde 3-phosphate <=> D-Erythrose 4-phosphate + D-Fructose 6-phosphate (R08575, EC 2.2.1.2). Catalysed by transaldolase: FNV33_02210.
(3) Sedoheptulose 7-phosphate + D-Glyceraldehyde 3-phosphate <=> D-Ribose 5-phosphate + D-Xylulose 5-phosphate (R01641, EC 2.2.1.1). Catalysed by transketolase: tkt.
(4) D-Xylulose 5-phosphate <=> D-Ribulose 5-phosphate. D-Ribulose 5-phosphate <=> D-Xylulose 5-phosphate (R01529, EC 5.1.3.1). Catalysed by ribulose-phosphate 3-epimerase: FNV33_03620.
(5) D-Ribulose 5-phosphate <=> D-Ribose 5-phosphate. D-Ribose 5-phosphate <=> D-Ribulose 5-phosphate (R01056, EC 5.3.1.6). Catalysed by ribose 5-phosphate isomerase A: rpiA (FNV33_07580).

## Cysteine biosynthesis, methionine => cysteine (module M00609, partly present)
(1) L-Methionine => S-Adenosyl-L-methionine. Orthophosphate + Diphosphate + S-Adenosyl-L-methionine <=> ATP + L-Methionine + H2O (R00177, EC 2.5.1.6). Catalysed by S-adenosylmethionine synthetase: FNV33_03375.
(2) S-Adenosyl-L-methionine => S-Adenosyl-L-homocysteine. Reaction R10404. No gene is listed for this step.
(3) S-Adenosyl-L-homocysteine => S-Ribosyl-L-homocysteine. S-Adenosyl-L-homocysteine + H2O <=> S-Ribosyl-L-homocysteine + Adenine (R00194, EC 3.2.2.9). Catalysed by adenosylhomocysteine nucleosidase: FNV33_06050.
(4) S-Ribosyl-L-homocysteine => L-Homocysteine. S-Ribosyl-L-homocysteine <=> (S)-4,5-Dihydroxypentane-2,3-dione + L-Homocysteine (R01291, EC 4.4.1.21). Catalysed by S-ribosylhomocysteine lyase: FNV33_00795, FNV33_02385.
(5) L-Homocysteine => L-Cystathionine. Reaction R10305. No gene is listed for this step.
(6) L-Cystathionine => L-Cysteine. Reaction R01001. No gene is listed for this step.

## Further reactions
- 3-Methyl-2-oxobutanoic acid <=> L-Valine. L-Valine + 2-Oxoglutarate <=> 3-Methyl-2-oxobutanoic acid + L-Glutamate (R01214, EC 2.6.1.42). Catalysed by branched-chain amino acid aminotransferase: FNV33_07685.
- (S)-3-Methyl-2-oxopentanoic acid <=> L-Isoleucine. L-Isoleucine + 2-Oxoglutarate <=> (S)-3-Methyl-2-oxopentanoic acid + L-Glutamate (R02199, EC 2.6.1.42). Catalysed by branched-chain amino acid aminotransferase: FNV33_07685.
- N-Acetyl-L-2-amino-6-oxopimelate => N6-Acetyl-LL-2,6-diaminoheptanedioate. N6-Acetyl-LL-2,6-diaminoheptanedioate + 2-Oxoglutarate <=> N-Acetyl-L-2-amino-6-oxopimelate + L-Glutamate (R04467, EC 2.6.1.-). Catalysed by aminotransferase: FNV33_06550.
- N-Succinyl-LL-2,6-diaminoheptanedioate => LL-2,6-Diaminoheptanedioate. N-Succinyl-LL-2,6-diaminoheptanedioate + H2O <=> Succinate + LL-2,6-Diaminoheptanedioate (R02734, EC 3.5.1.18). Catalysed by succinyl-diaminopimelate desuccinylase: FNV33_01475, FNV33_02090.
- L-Homoserine => O-Succinyl-L-homoserine. Succinyl-CoA + L-Homoserine <=> CoA + O-Succinyl-L-homoserine (R01777, EC 2.3.1.46). Catalysed by homoserine O-succinyltransferase/O-acetyltransferase: FNV33_00790.
- L-Homocysteine => L-Methionine. 5-Methyltetrahydropteroyltri-L-glutamate + L-Homocysteine <=> Tetrahydropteroyltri-L-glutamate + L-Methionine (R04405, EC 2.1.1.14). Catalysed by 5-methyltetrahydropteroyltriglutamate--homocysteine methyltransferase: metE (FNV33_02510).
- Carbamoyl phosphate + L-Ornithine => L-Citrulline. Carbamoyl phosphate + L-Ornithine <=> Orthophosphate + L-Citrulline (R01398, EC 2.1.3.3). Catalysed by ornithine carbamoyltransferase: argF (FNV33_02080).
- D-Fructose 6-phosphate <=> D-Fructose 1,6-bisphosphate. ATP + D-Fructose 6-phosphate <=> ADP + D-Fructose 1,6-bisphosphate (R00756, EC 2.7.1.11). Catalysed by 6-phosphofructokinase 1: pfkA (FNV33_06270).
- D-Ribose 5-phosphate => 5-Phospho-alpha-D-ribose 1-diphosphate. ATP + D-Ribose 5-phosphate <=> AMP + 5-Phospho-alpha-D-ribose 1-diphosphate (R01049, EC 2.7.6.1). Catalysed by ribose-phosphate pyrophosphokinase: FNV33_02590.
- Pyruvate => Oxaloacetate. ATP + Pyruvate + HCO3- <=> ADP + Orthophosphate + Oxaloacetate (R00344, EC 6.4.1.1). Catalysed by pyruvate carboxylase: FNV33_02575.
- L-Aspartate => L-Alanine. L-Aspartate <=> L-Alanine + CO2 (R00397, EC 4.1.1.12). Catalysed by aspartate 4-decarboxylase: aspD (FNV33_08145).
- L-Aspartate => L-Asparagine. ATP + L-Aspartate + L-Glutamine + H2O <=> AMP + Diphosphate + L-Asparagine + L-Glutamate (R00578, EC 6.3.5.4). Catalysed by asparagine synthase (glutamine-hydrolysing): asnB (FNV33_05260).
- L-Glutamate => L-Glutamine. ATP + L-Glutamate + Ammonia <=> ADP + Orthophosphate + L-Glutamine (R00253, EC 6.3.1.2). Catalysed by glutamine synthetase: glnA (FNV33_06180).
- Glycine <=> L-Serine. 5,10-Methylenetetrahydrofolate + Glycine + H2O <=> Tetrahydrofolate + L-Serine (R00945, EC 2.1.2.1). Catalysed by glycine hydroxymethyltransferase: FNV33_05730.
- L-Leucine <=> 4-Methyl-2-oxopentanoate. L-Leucine + 2-Oxoglutarate <=> 4-Methyl-2-oxopentanoate + L-Glutamate (R01090, EC 2.6.1.42). Catalysed by branched-chain amino acid aminotransferase: FNV33_07685.

## Modules complete in this genome
- Glycolysis, core module involving three-carbon compounds (M00002)
- PRPP biosynthesis, ribose-5P => PRPP (M00005)
- Pentose phosphate pathway, non-oxidative phase, fructose-6P => ribose-5P (M00007)
